One subsystem of Path2Models BMID000000141811, a genome-scale metabolic model of Bacillus coagulans 36D1: 7 reactions and 21 genes.
The model assigns no subsystems; reactions are grouped by the KEGG pathway of their KEGG reaction, so a group may be only a fragment of its pathway. Arrows are two-way because the pipeline did not curate directions.

reaction | equation | compartment | EC | gene rule | PMID
(S)-3-Hydroxybutanoyl-CoA hydro-lyase | H2O + crotonoyl-CoA(4-) <-> (S)-3-hydroxybutanoyl-CoA(4-) | intracellular | 4.2.1.-, 4.2.1.116, 4.2.1.17, 4.2.1.55 | Bcoa_2578 or Bcoa_1579 | -
(S)-3-Hydroxybutanoyl-CoA:NADP+ oxidoreductase | H(+) + acetoacetyl-CoA(4-) + NADPH <-> (S)-3-hydroxybutanoyl-CoA(4-) + NADP(+) | intracellular | 1.1.1.157, 1.1.1.35 | Bcoa_0582 or Bcoa_1578 or Bcoa_2835 or Bcoa_2268 | -
Acetyl-CoA:acetyl-CoA C-acetyltransferase | CoA + acetoacetyl-CoA(4-) <-> 2 acetyl-CoA(4-) | intracellular | 2.3.1.16, 2.3.1.9 | Bcoa_1059 or Bcoa_1420 or Bcoa_1580 | -
acetaldehyde:NAD+ oxidoreductase (CoA-acetylating) | H(+) + NADH(2-) + acetyl-CoA(4-) <-> CoA + acetaldehyde + NAD(+) | intracellular | 1.2.1.10 | Bcoa_0619 or MetaCyc_GH5A_393_MONOMER or MetaCyc_GH5A_1691_MONOMER or MetaCyc_GH5A_2043_MONOMER or MetaCyc_GH5A_2302_MONOMER or MetaCyc_GH5A_2799_MONOMER or MetaCyc_GH5A_3212_MONOMER or MetaCyc_GH5A_3280_MONOMER | -
glutaryl-CoA:(acceptor) 2,3-oxidoreductase (non-decarboxylating) | AH2 + trans-glutaconyl-CoA <-> glutaryl-CoA(5-) + an oxidized electron acceptor | intracellular | 1.3.99.32, 1.3.99.- | Bcoa_0791 | -
4-Hydroxybenzoyl-CoA hydrolase | H2O + 4-hydroxybenzoyl-CoA(4-) <-> H(+) + CoA + 4-hydroxybenzoate | intracellular | 3.1.2.23 | MetaCyc_GH5A_3133_MONOMER | -
R03966 | (3E)-2-oxohex-3-enedioate <-> (3E)-2-oxohex-3-enedioate | intracellular | 5.3.2.-, 5.3.2.6 | Bcoa_1411 or MetaCyc_GH5A_1396_MONOMER | -

Genes: Bcoa_2578, Bcoa_1579, Bcoa_1059, Bcoa_1420, Bcoa_1580, Bcoa_0791, Bcoa_0582, Bcoa_1578, Bcoa_2835, Bcoa_2268, Bcoa_1411, MetaCyc_GH5A_1396_MONOMER, Bcoa_0619, MetaCyc_GH5A_393_MONOMER, MetaCyc_GH5A_1691_MONOMER, MetaCyc_GH5A_2043_MONOMER, MetaCyc_GH5A_2302_MONOMER, MetaCyc_GH5A_2799_MONOMER, MetaCyc_GH5A_3212_MONOMER, MetaCyc_GH5A_3280_MONOMER, MetaCyc_GH5A_3133_MONOMER

Subsystem: Benzoate degradation